A KEGG organism pathway
Organism: Corynebacterium pseudotuberculosis P54B96 (Prokaryotes > Bacteria > Actinomycetota > Corynebacterium) (part 3 of 5)
Projected from a reference pathway through KEGG orthologs, so not all of it need apply to this organism.

[Reaction sequence 34]
Step 3: L-Glutamate 5-semialdehyde <=> (S)-1-Pyrroline-5-carboxylate. L-Glutamate 5-semialdehyde <=> (S)-1-Pyrroline-5-carboxylate + H2O (R03314). Non-enzymatic.
Step 4: (S)-1-Pyrroline-5-carboxylate <=> L-Proline. L-Proline + NADP+ <=> (S)-1-Pyrroline-5-carboxylate + NADPH + H+ (R01251, EC 1.5.1.2). Catalysed by pyrroline-5-carboxylate reductase: proC (CpP54B96_0268).

[Reaction sequence 35]
Step 1: Propanoyl-CoA <=> (S)-Methylmalonyl-CoA. ATP + Propanoyl-CoA + HCO3- <=> ADP + Orthophosphate + (S)-Methylmalonyl-CoA (R01859, EC 6.4.1.3). Catalysed by acetyl-CoA/propionyl-CoA/long-chain acyl-CoA carboxylase, biotin carboxylase, biotin carboxyl carrier protein: accBC; propionyl-CoA/long-chain acyl-CoA carboxylase carboxyl transferase subunit: pccB1, pccB2; acyl-CoA carboxylase epsilon subunit: CpP54B96_0492.
Step 2: (S)-Methylmalonyl-CoA <=> (R)-Methylmalonyl-CoA. (R)-Methylmalonyl-CoA <=> (S)-Methylmalonyl-CoA (R02765, EC 5.1.99.1). Catalysed by methylmalonyl-CoA/ethylmalonyl-CoA epimerase: CpP54B96_0865.
Step 3: (R)-Methylmalonyl-CoA <=> Succinyl-CoA (R00833, EC 5.4.99.2). Catalysed by methylmalonyl-CoA mutase: sbm (CpP54B96_1084), mutA (CpP54B96_1085).

[Reaction sequence 36]
Step 1: Choline <=> Betaine aldehyde. Choline + Acceptor <=> Betaine aldehyde + Reduced acceptor (R01025, EC 1.1.99.1). Catalysed by choline dehydrogenase: betA (CpP54B96_1813).
Step 2: Betaine aldehyde <=> Betaine. Betaine aldehyde + NAD+ + H2O <=> Betaine + NADH + 2 H+ (R02565, EC 1.2.1.8). Catalysed by betaine-aldehyde dehydrogenase: gbsA (CpP54B96_1811). Alternatively: Betaine aldehyde + NADP+ + H2O <=> Betaine + NADPH + 2 H+ (R02566, EC 1.2.1.8). Catalysed by betaine-aldehyde dehydrogenase: gbsA.

[Reaction sequence 37]
Step 1: Carbamoyl phosphate + L-Ornithine <=> L-Citrulline. Carbamoyl phosphate + L-Ornithine <=> Orthophosphate + L-Citrulline (R01398, EC 2.1.3.3). Catalysed by ornithine carbamoyltransferase: argF (CpP54B96_0967).
Step 2: L-Citrulline + L-Aspartate <=> N-(L-Arginino)succinate. ATP + L-Citrulline + L-Aspartate <=> AMP + Diphosphate + N-(L-Arginino)succinate (R01954, EC 6.3.4.5). Catalysed by argininosuccinate synthase: argG (CpP54B96_0969).
Step 3: N-(L-Arginino)succinate <=> L-Arginine + Fumarate. N-(L-Arginino)succinate <=> Fumarate + L-Arginine (R01086, EC 4.3.2.1). Catalysed by argininosuccinate lyase: argH (CpP54B96_0970).

[Reaction sequence 38]
Step 1: D-Fructose 6-phosphate <=> D-Mannose 6-phosphate. D-Mannose 6-phosphate <=> D-Fructose 6-phosphate (R00772, EC 5.3.1.8). Catalysed by mannose-6-phosphate isomerase: manA (CpP54B96_0516).
Step 2: D-Mannose 6-phosphate <=> D-Mannose 1-phosphate (R01818, EC 5.4.2.8). Catalysed by phosphomannomutase: pmmB (CpP54B96_0168), manB (CpP54B96_0477), manB (CpP54B96_0514).
Step 3: D-Mannose 1-phosphate <=> GDP-mannose. GTP + D-Mannose 1-phosphate <=> Diphosphate + GDP-mannose (R00885, EC 2.7.7.13). Catalysed by mannose-1-phosphate guanylyltransferase: manC (CpP54B96_0509).

[Reaction sequence 39]
Step 1: L-Serine <=> O-Acetyl-L-serine. L-Serine + Acetyl-CoA <=> O-Acetyl-L-serine + CoA (R00586, EC 2.3.1.30). Catalysed by serine O-acetyltransferase: cysE (CpP54B96_1729).
Step 2: O-Acetyl-L-serine + Hydrogen sulfide <=> L-Cysteine. O-Acetyl-L-serine + Hydrogen sulfide <=> L-Cysteine + Acetate (R00897, EC 2.5.1.47). Catalysed by cysteine synthase: cysK (CpP54B96_1728).

[Reaction sequence 40]
Step 1: Acetyl-CoA <=> Acetyl phosphate. Acetyl-CoA + Orthophosphate <=> CoA + Acetyl phosphate (R00230, EC 2.3.1.8). Catalysed by phosphate acetyltransferase: eutD (CpP54B96_1863).
Step 2: Acetyl phosphate <=> Acetate. ATP + Acetate <=> ADP + Acetyl phosphate (R00315, EC 2.7.2.1). Catalysed by acetate kinase: ackA (CpP54B96_1862).

[Reaction sequence 41]
Step 1: Starch <=> D-Glucose 1-phosphate. Starch + Orthophosphate <=> Amylose + D-Glucose 1-phosphate (R02111, EC 2.4.1.1). Catalysed by glycogen phosphorylase: glgP (CpP54B96_1367); 4-alpha-glucanotransferase: malQ (CpP54B96_1561); pullulanase: pulA (CpP54B96_0714).
Step 2: D-Glucose 1-phosphate <=> D-Glucose 6-phosphate (R08639, EC 5.4.2.2). Catalysed by phosphoglucomutase: pgm1.

[Reaction sequence 42]
Step 1: Pyruvate <=> (S)-2-Acetolactate. (S)-2-Acetolactate + CO2 <=> 2 Pyruvate (R00226, EC 2.2.1.6). Catalysed by acetolactate synthase I/III small subunit: ilvH (CpP54B96_0903).
Step 2: (S)-2-Acetolactate <=> 3-Hydroxy-3-methyl-2-oxobutanoic acid (R05071, EC 1.1.1.86). Catalysed by ketol-acid reductoisomerase: ilvC (CpP54B96_0904).
Step 3: 3-Hydroxy-3-methyl-2-oxobutanoic acid => (R)-2,3-Dihydroxy-3-methylbutanoate. (R)-2,3-Dihydroxy-3-methylbutanoate + NADP+ <=> 3-Hydroxy-3-methyl-2-oxobutanoic acid + NADPH + H+ (R04440, EC 1.1.1.86). Catalysed by ketol-acid reductoisomerase: ilvC.
  Alternative to steps 2-3: (S)-2-Acetolactate => (R)-2,3-Dihydroxy-3-methylbutanoate. (R)-2,3-Dihydroxy-3-methylbutanoate + NADP+ <=> (S)-2-Acetolactate + NADPH + H+ (R04439, EC 1.1.1.86). Catalysed by ketol-acid reductoisomerase: ilvC.
Step 4: (R)-2,3-Dihydroxy-3-methylbutanoate <=> 3-Methyl-2-oxobutanoic acid. (R)-2,3-Dihydroxy-3-methylbutanoate <=> 3-Methyl-2-oxobutanoic acid + H2O (R04441, EC 4.2.1.9). Catalysed by dihydroxy-acid dehydratase: ilvD (CpP54B96_0898).
Step 5: 3-Methyl-2-oxobutanoic acid <=> L-Valine. L-Valine + 2-Oxoglutarate <=> 3-Methyl-2-oxobutanoic acid + L-Glutamate (R01214, EC 2.6.1.42). Catalysed by branched-chain amino acid aminotransferase: ilvE (CpP54B96_1456).
Step 6: New starting compound: 2-Oxobutanoate <=> (S)-2-Aceto-2-hydroxybutanoate. Pyruvate + 2-Oxobutanoate <=> (S)-2-Aceto-2-hydroxybutanoate + CO2 (R08648, EC 2.2.1.6). Catalysed by acetolactate synthase I/III small subunit: ilvH.
Step 7: (S)-2-Aceto-2-hydroxybutanoate <=> (R)-3-Hydroxy-3-methyl-2-oxopentanoate (R05069, EC 1.1.1.86). Catalysed by ketol-acid reductoisomerase: ilvC.
Step 8: (R)-3-Hydroxy-3-methyl-2-oxopentanoate => (R)-2,3-Dihydroxy-3-methylpentanoate. (R)-2,3-Dihydroxy-3-methylpentanoate + NADP+ <=> (R)-3-Hydroxy-3-methyl-2-oxopentanoate + NADPH + H+ (R05068, EC 1.1.1.86). Catalysed by ketol-acid reductoisomerase: ilvC.
Step 9: (R)-2,3-Dihydroxy-3-methylpentanoate <=> (S)-3-Methyl-2-oxopentanoic acid. (R)-2,3-Dihydroxy-3-methylpentanoate <=> (S)-3-Methyl-2-oxopentanoic acid + H2O (R05070, EC 4.2.1.9). Catalysed by dihydroxy-acid dehydratase: ilvD.
Step 10: (S)-3-Methyl-2-oxopentanoic acid <=> L-Isoleucine. L-Isoleucine + 2-Oxoglutarate <=> (S)-3-Methyl-2-oxopentanoic acid + L-Glutamate (R02199, EC 2.6.1.42). Catalysed by branched-chain amino acid aminotransferase: ilvE.

[Reaction sequence 43 (genes listed for only part of it)]
Step 1: GTP <=> Formamidopyrimidine nucleoside triphosphate. GTP + H2O <=> Formamidopyrimidine nucleoside triphosphate (R00428, EC 3.5.4.16). Catalysed by GTP cyclohydrolase IA: folE (CpP54B96_1821).
Step 2: Formamidopyrimidine nucleoside triphosphate <=> 2,5-Diaminopyrimidine nucleoside triphosphate. Formamidopyrimidine nucleoside triphosphate + H2O <=> 2,5-Diaminopyrimidine nucleoside triphosphate + Formate (R05046, EC 3.5.4.16). Catalysed by GTP cyclohydrolase IA: folE.
Step 3: 2,5-Diaminopyrimidine nucleoside triphosphate <=> 2,5-Diamino-6-(5'-triphosphoryl-3',4'-trihydroxy-2'-oxopentyl)-amino-4-oxopyrimidine (R05048, EC 3.5.4.16). Catalysed by GTP cyclohydrolase IA: folE.
Step 4: 2,5-Diamino-6-(5'-triphosphoryl-3',4'-trihydroxy-2'-oxopentyl)-amino-4-oxopyrimidine <=> 7,8-Dihydroneopterin 3'-triphosphate. 7,8-Dihydroneopterin 3'-triphosphate + H2O <=> 2,5-Diamino-6-(5'-triphosphoryl-3',4'-trihydroxy-2'-oxopentyl)-amino-4-oxopyrimidine (R04639, EC 3.5.4.16). Catalysed by GTP cyclohydrolase IA: folE.
Step 5: 7,8-Dihydroneopterin 3'-triphosphate <=> Dihydroneopterin phosphate. Reaction R04638. No gene is listed for this step.
Step 6: Dihydroneopterin phosphate <=> 7,8-Dihydroneopterin. Reaction R04621. No gene is listed for this step.
Step 7: 7,8-Dihydroneopterin <=> 6-(Hydroxymethyl)-7,8-dihydropterin. 7,8-Dihydroneopterin <=> Glycolaldehyde + 6-(Hydroxymethyl)-7,8-dihydropterin (R03504, EC 4.1.2.25). Catalysed by 7,8-dihydroneopterin aldolase/epimerase/oxygenase: folB (CpP54B96_1819).
Step 8: 6-(Hydroxymethyl)-7,8-dihydropterin <=> 6-Hydroxymethyl-7,8-dihydropterin diphosphate. ATP + 6-(Hydroxymethyl)-7,8-dihydropterin <=> AMP + 6-Hydroxymethyl-7,8-dihydropterin diphosphate (R03503, EC 2.7.6.3). Catalysed by 2-amino-4-hydroxy-6-hydroxymethyldihydropteridine diphosphokinase: folK (CpP54B96_1818).
Step 9: From the product of step 7: 6-(Hydroxymethyl)-7,8-dihydropterin <=> Dihydropteroate. 6-(Hydroxymethyl)-7,8-dihydropterin + 4-Aminobenzoate <=> Dihydropteroate + H2O (R03066, EC 2.5.1.15). Catalysed by dihydropteroate synthase: folP (CpP54B96_0792), folP1 (CpP54B96_1820).
Step 10: From the product of step 8: 6-Hydroxymethyl-7,8-dihydropterin diphosphate <=> Dihydropteroate. 6-Hydroxymethyl-7,8-dihydropterin diphosphate + 4-Aminobenzoate <=> Diphosphate + Dihydropteroate (R03067, EC 2.5.1.15). Catalysed by dihydropteroate synthase: folP, folP1.
Step 11: Dihydropteroate <=> Dihydrofolate. ATP + Dihydropteroate + L-Glutamate <=> ADP + Orthophosphate + Dihydrofolate (R02237, EC 6.3.2.12, 6.3.2.17). Catalysed by dihydrofolate synthase / folylpolyglutamate synthase: folC (CpP54B96_1620).
Step 12: Dihydrofolate <=> Tetrahydrofolate. Tetrahydrofolate + NAD+ <=> Dihydrofolate + NADH + H+ (R00936, EC 1.5.1.3). Catalysed by dihydrofolate reductase: folA (CpP54B96_0642). Alternatively: Tetrahydrofolate + NADP+ <=> Dihydrofolate + NADPH + H+ (R00939, EC 1.5.1.3). Catalysed by dihydrofolate reductase: folA.

[Reaction sequence 44]
Step 1: Uroporphyrinogen III <=> Precorrin 2. 2 S-Adenosyl-L-methionine + Uroporphyrinogen III <=> 2 S-Adenosyl-L-homocysteine + Precorrin 2 (R03194, EC 2.1.1.107). Catalysed by uroporphyrin-III C-methyltransferase: cobA (CpP54B96_1307); uroporphyrinogen III methyltransferase / synthase: hemD.
Step 2: Precorrin 2 <=> Precorrin 3A. S-Adenosyl-L-methionine + Precorrin 2 <=> S-Adenosyl-L-homocysteine + Precorrin 3A + H+ (R03948, EC 2.1.1.130). Catalysed by precorrin-2 C20-methyltransferase / precorrin-3B C17-methyltransferase: cobJ (CpP54B96_1041).
Step 3: Precorrin 3A <=> Precorrin 3B. Precorrin 3A + Oxygen + NADH + H+ <=> Precorrin 3B + NAD+ + H2O (R05217, EC 1.14.13.83). Catalysed by precorrin-3B synthase: cobG (CpP54B96_1039).
Step 4: Precorrin 3B <=> Precorrin 4. S-Adenosyl-L-methionine + Precorrin 3B <=> S-Adenosyl-L-homocysteine + Precorrin 4 (R05180, EC 2.1.1.131). Catalysed by precorrin-2 C20-methyltransferase / precorrin-3B C17-methyltransferase: cobJ.
Step 5: Precorrin 4 <=> Precorrin 5. S-Adenosyl-L-methionine + Precorrin 4 <=> S-Adenosyl-L-homocysteine + Precorrin 5 (R05181, EC 2.1.1.133). Catalysed by precorrin-4/cobalt-precorrin-4 C11-methyltransferase: cobM (CpP54B96_1043).
Step 6: Precorrin 5 <=> Precorrin 6X. Precorrin 6X + Acetate + S-Adenosyl-L-homocysteine <=> Precorrin 5 + S-Adenosyl-L-methionine + H2O (R05219, EC 2.1.1.152). Catalysed by precorrin-6A synthase: cobF (CpP54B96_0640).
Step 7: Precorrin 6X <=> Precorrin 6Y. Precorrin 6Y + NADP+ <=> Precorrin 6X + NADPH + H+ (R05150, EC 1.3.1.54). Catalysed by precorrin-6A/cobalt-precorrin-6A reductase: cobK (CpP54B96_1042).
Step 8: Precorrin 6Y <=> Precorrin 8X. 2 S-Adenosyl-L-methionine + Precorrin 6Y <=> 2 S-Adenosyl-L-homocysteine + Precorrin 8X + CO2 (R05149, EC 2.1.1.132). Catalysed by precorrin-6B C5,15-methyltransferase / cobalt-precorrin-6B C5,C15-methyltransferase: cobL (CpP54B96_1044).
Step 9: Precorrin 8X <=> Hydrogenobyrinate (R05177, EC 5.4.99.61). Catalysed by precorrin-8X/cobalt-precorrin-8 methylmutase: cobH (CpP54B96_1040).
Step 10: Hydrogenobyrinate <=> Hydrogenobyrinate a,c diamide. Hydrogenobyrinate + 2 L-Glutamine + 2 ATP + 2 H2O <=> Hydrogenobyrinate a,c diamide + 2 Orthophosphate + 2 L-Glutamate + 2 ADP (R05224, EC 6.3.5.9). Catalysed by cobyrinic acid a,c-diamide synthase: cobB (CpP54B96_1311).
Step 11: Hydrogenobyrinate a,c diamide <=> Cob(II)yrinate a,c diamide. Hydrogenobyrinate a,c diamide + Cobalt ion + ATP + H2O <=> Cob(II)yrinate a,c diamide + Orthophosphate + ADP + H+ (R05227, EC 6.6.1.2). Catalysed by cobaltochelatase CobN: cobN (CpP54B96_1038).

[Reaction sequence 45 (genes listed for only part of it)]
Step 1: L-Glutamate <=> L-Glutamyl-tRNA(Glu). tRNA(Glu) + L-Glutamate + ATP <=> L-Glutamyl-tRNA(Glu) + Diphosphate + AMP (R05578, EC 6.1.1.17). Catalysed by glutamyl-tRNA synthetase: gltX (CpP54B96_0141), gltX1 (CpP54B96_0915).
Step 2: L-Glutamyl-tRNA(Glu) <=> (S)-4-Amino-5-oxopentanoate. Reaction R04109 (hemA), as in step 1 of reaction sequence 11.
Step 3: (S)-4-Amino-5-oxopentanoate <=> 5-Aminolevulinate. Reaction R02272 (hemL), as in step 2 of reaction sequence 11.
Step 4: 5-Aminolevulinate <=> Porphobilinogen. Reaction R00036 (hemB), as in step 3 of reaction sequence 11.
Step 5: Porphobilinogen <=> Hydroxymethylbilane. Reaction R00084 (hemC), as in step 4 of reaction sequence 11.
Step 6: Hydroxymethylbilane <=> Uroporphyrinogen III. Reaction R03165 (hemD), as in step 5 of reaction sequence 11.
Step 7: Uroporphyrinogen III <=> Coproporphyrinogen III. Reaction R03197 (hemE), as in step 6 of reaction sequence 11.
Step 8: Coproporphyrinogen III <=> Protoporphyrinogen IX. Reaction R03220 or R06895. No gene is listed for this step.
Step 9: Protoporphyrinogen IX <=> Protoporphyrin. Protoporphyrinogen IX + 3 Oxygen <=> Protoporphyrin + 3 Hydrogen peroxide (R03222, EC 1.3.3.4). Catalysed by protoporphyrinogen/coproporphyrinogen III oxidase: hemY.
Step 10: Protoporphyrin <=> Heme. Protoporphyrin + Fe2+ <=> Heme + 2 H+ (R00310, EC 4.98.1.1). Catalysed by protoporphyrin/coproporphyrin ferrochelatase: hemH.

[Reaction sequence 46 (genes listed for only part of it)]
Step 1: GTP <=> 2,5-Diamino-6-(5-phospho-D-ribosylamino)pyrimidin-4(3H)-one. GTP + 4 H2O <=> Formate + 2,5-Diamino-6-(5-phospho-D-ribosylamino)pyrimidin-4(3H)-one + 2 Orthophosphate (R00425, EC 3.5.4.25). Catalysed by 3,4-dihydroxy 2-butanone 4-phosphate synthase / GTP cyclohydrolase II: ribA (CpP54B96_1133).
Step 2: 2,5-Diamino-6-(5-phospho-D-ribosylamino)pyrimidin-4(3H)-one <=> 5-Amino-6-(5'-phosphoribosylamino)uracil. 2,5-Diamino-6-(5-phospho-D-ribosylamino)pyrimidin-4(3H)-one + H2O <=> 5-Amino-6-(5'-phosphoribosylamino)uracil + Ammonia (R03459, EC 3.5.4.26). Catalysed by diaminohydroxyphosphoribosylaminopyrimidine deaminase / 5-amino-6-(5-phosphoribosylamino)uracil reductase: ribD (CpP54B96_1135).
Step 3: 5-Amino-6-(5'-phosphoribosylamino)uracil <=> 5-Amino-6-(5'-phospho-D-ribitylamino)uracil. 5-Amino-6-(5'-phospho-D-ribitylamino)uracil + NADP+ <=> 5-Amino-6-(5'-phosphoribosylamino)uracil + NADPH + H+ (R03458, EC 1.1.1.193). Catalysed by diaminohydroxyphosphoribosylaminopyrimidine deaminase / 5-amino-6-(5-phosphoribosylamino)uracil reductase: ribD.
Step 4: 5-Amino-6-(5'-phospho-D-ribitylamino)uracil <=> 5-Amino-6-(1-D-ribitylamino)uracil. Reaction R07280. No gene is listed for this step.
Step 5: New starting compound: D-Ribulose 5-phosphate <=> L-3,4-Dihydroxybutan-2-one 4-phosphate. D-Ribulose 5-phosphate <=> L-3,4-Dihydroxybutan-2-one 4-phosphate + Formate (R07281, EC 4.1.99.12). Catalysed by 3,4-dihydroxy 2-butanone 4-phosphate synthase / GTP cyclohydrolase II: ribA.
Step 6: 5-Amino-6-(1-D-ribitylamino)uracil + L-3,4-Dihydroxybutan-2-one 4-phosphate <=> 6,7-Dimethyl-8-(D-ribityl)lumazine. 5-Amino-6-(1-D-ribitylamino)uracil + L-3,4-Dihydroxybutan-2-one 4-phosphate <=> 6,7-Dimethyl-8-(D-ribityl)lumazine + 2 H2O + Orthophosphate (R04457, EC 2.5.1.78). Catalysed by 6,7-dimethyl-8-ribityllumazine synthase: ribH (CpP54B96_1132).
Step 7: 6,7-Dimethyl-8-(D-ribityl)lumazine <=> Riboflavin. 2 6,7-Dimethyl-8-(D-ribityl)lumazine <=> Riboflavin + 5-Amino-6-(1-D-ribitylamino)uracil (R00066, EC 2.5.1.9). Catalysed by riboflavin synthase: ribE (CpP54B96_1134).
Step 8: Riboflavin <=> FMN. ATP + Riboflavin <=> ADP + FMN (R00549, EC 2.7.1.26). Catalysed by riboflavin kinase / FMN adenylyltransferase: ribF (CpP54B96_1293).
Step 9: FMN <=> FAD. ATP + FMN <=> Diphosphate + FAD (R00161, EC 2.7.7.2). Catalysed by riboflavin kinase / FMN adenylyltransferase: ribF.

[Reaction sequence 47 (genes listed for only part of it)]
Step 1: Chorismate <=> Isochorismate (R01717, EC 5.4.4.2). Catalysed by isochorismate synthase: menF (CpP54B96_0914).
Step 2: Isochorismate <=> 2-Succinyl-5-enolpyruvyl-6-hydroxy-3-cyclohexene-1-carboxylate. Isochorismate + 2-Oxoglutarate <=> 2-Succinyl-5-enolpyruvyl-6-hydroxy-3-cyclohexene-1-carboxylate + CO2 (R08165, EC 2.2.1.9). Catalysed by 2-succinyl-5-enolpyruvyl-6-hydroxy-3-cyclohexene-1-carboxylate synthase: menD (CpP54B96_0302).
Step 3: 2-Succinyl-5-enolpyruvyl-6-hydroxy-3-cyclohexene-1-carboxylate <=> (1R,6R)-6-Hydroxy-2-succinylcyclohexa-2,4-diene-1-carboxylate. Reaction R08166. No gene is listed for this step.
Step 4: (1R,6R)-6-Hydroxy-2-succinylcyclohexa-2,4-diene-1-carboxylate <=> 2-Succinylbenzoate. 2-Succinylbenzoate + H2O <=> (1R,6R)-6-Hydroxy-2-succinylcyclohexa-2,4-diene-1-carboxylate (R04031, EC 4.2.1.113). Catalysed by o-succinylbenzoate synthase: menC (CpP54B96_0301).
Step 5: 2-Succinylbenzoate <=> 2-Succinylbenzoyl-CoA. ATP + 2-Succinylbenzoate + CoA <=> AMP + Diphosphate + 2-Succinylbenzoyl-CoA (R04030, EC 6.2.1.26). Catalysed by o-succinylbenzoate---CoA ligase: menE (CpP54B96_0298).
Step 6: 2-Succinylbenzoyl-CoA <=> 1,4-Dihydroxy-2-naphthoyl-CoA. 2-Succinylbenzoyl-CoA <=> 1,4-Dihydroxy-2-naphthoyl-CoA + H2O (R07263, EC 4.1.3.36). Catalysed by naphthoate synthase: menB (CpP54B96_0299).
Step 7: 1,4-Dihydroxy-2-naphthoyl-CoA <=> 1,4-Dihydroxy-2-naphthoate. 1,4-Dihydroxy-2-naphthoyl-CoA + H2O <=> 1,4-Dihydroxy-2-naphthoate + CoA (R07262, EC 3.1.2.28). Catalysed by 1,4-dihydroxy-2-naphthoyl-CoA hydrolase: CpP54B96_1025.
Step 8: 1,4-Dihydroxy-2-naphthoate + all-trans-Polyprenyl diphosphate <=> Demethylmenaquinol. all-trans-Polyprenyl diphosphate + 1,4-Dihydroxy-2-naphthoate <=> Demethylmenaquinol + Diphosphate + CO2 (R10757, EC 2.5.1.74). Catalysed by 1,4-dihydroxy-2-naphthoate polyprenyltransferase: menA (CpP54B96_0297).
Step 9: Demethylmenaquinol <=> Menaquinol. Demethylmenaquinol + S-Adenosyl-L-methionine <=> Menaquinol + S-Adenosyl-L-homocysteine (R09736, EC 2.1.1.163). Catalysed by demethylmenaquinone methyltransferase / 2-methoxy-6-polyprenyl-1,4-benzoquinol methylase: ubiE (CpP54B96_0305).

[Reaction sequence 48 (genes listed for only part of it)]
Step 1: Acetyl-CoA <=> Pyruvate. Reaction R01196 or R10866. No gene is listed for this step.
Step 2: Pyruvate <=> Phosphoenolpyruvate. Reaction R00199 or R00206. No gene is listed for this step.
Step 3: Phosphoenolpyruvate <=> Oxaloacetate. Orthophosphate + Oxaloacetate <=> H2O + Phosphoenolpyruvate + CO2 (R00345, EC 4.1.1.31). Catalysed by phosphoenolpyruvate carboxylase: ppc (CpP54B96_1123).
  Alternative to steps 2-3: Pyruvate <=> Oxaloacetate. ATP + Pyruvate + HCO3- <=> ADP + Orthophosphate + Oxaloacetate (R00344, EC 6.4.1.1). Catalysed by pyruvate carboxylase: pyc (CpP54B96_0480).
Step 4: Oxaloacetate <=> (S)-Malate. Reaction R00342 (mdh), as in step 10 of reaction sequence 2.
Step 5: (S)-Malate <=> Fumarate. Reaction R01082 (fumC), as in step 9 of reaction sequence 2.
Step 6: Fumarate <=> Succinate. Reaction R02164 (sdhA, sdhB, sdhC), as in step 8 of reaction sequence 2.
Step 7: Succinate <=> Succinyl-CoA. Reaction R00405. No gene is listed for this step.
Step 8: Succinyl-CoA <=> 2-Oxoglutarate. Reaction R01197. No gene is listed for this step.
Step 9: 2-Oxoglutarate <=> Isocitrate. Reaction R00267 (icd), as in step 3 of reaction sequence 2.
Step 10: Isocitrate <=> cis-Aconitate. Reaction R01900 (acnA), as in step 2 of reaction sequence 2.
Step 11: cis-Aconitate <=> Citrate. Reaction R01325 (acnA), as in step 2 of reaction sequence 2.
Step 12: Citrate <=> (3S)-Citryl-CoA. Reaction R01322. No gene is listed for this step.
Step 13: (3S)-Citryl-CoA <=> Oxaloacetate + Acetyl-CoA. Reaction R00354. No gene is listed for this step.

[Reaction sequence 49]
Step 1: L-Glutamine <=> Carbamoyl phosphate. 2 ATP + L-Glutamine + HCO3- + H2O <=> 2 ADP + Orthophosphate + L-Glutamate + Carbamoyl phosphate (R00575, EC 6.3.5.5). Catalysed by carbamoyl-phosphate synthase large subunit: carB (CpP54B96_1148); carbamoyl-phosphate synthase small subunit: carA (CpP54B96_1149).
Step 2: Carbamoyl phosphate <=> N-Carbamoyl-L-aspartate. Carbamoyl phosphate + L-Aspartate <=> Orthophosphate + N-Carbamoyl-L-aspartate (R01397, EC 2.1.3.2). Catalysed by aspartate carbamoyltransferase catalytic subunit: pyrB (CpP54B96_1151).
Step 3: N-Carbamoyl-L-aspartate <=> (S)-Dihydroorotate. (S)-Dihydroorotate + H2O <=> N-Carbamoyl-L-aspartate (R01993, EC 3.5.2.3). Catalysed by dihydroorotase: pyrC (CpP54B96_1150).
Step 4: (S)-Dihydroorotate <=> Orotate. (S)-Dihydroorotate + Quinone <=> Orotate + Hydroquinone (R01868, EC 1.3.5.2). Catalysed by dihydroorotate dehydrogenase: pyrD (CpP54B96_1072).
Step 5: Orotate + 5-Phospho-alpha-D-ribose 1-diphosphate <=> Orotidine 5'-phosphate. Orotidine 5'-phosphate + Diphosphate <=> Orotate + 5-Phospho-alpha-D-ribose 1-diphosphate (R01870, EC 2.4.2.10). Catalysed by orotate phosphoribosyltransferase: pyrE (CpP54B96_1894).
Step 6: Orotidine 5'-phosphate <=> UMP. Orotidine 5'-phosphate <=> UMP + CO2 (R00965, EC 4.1.1.23). Catalysed by orotidine-5'-phosphate decarboxylase: pyrF (CpP54B96_1147).

[Reaction sequence 50]
Step 1: Acetyl-CoA <=> Malonyl-CoA. ATP + Acetyl-CoA + HCO3- <=> ADP + Orthophosphate + Malonyl-CoA (R00742, EC 6.4.1.2). Catalysed by acetyl-CoA/propionyl-CoA/long-chain acyl-CoA carboxylase, biotin carboxylase, biotin carboxyl carrier protein: accBC.
Step 2: Malonyl-CoA <=> Malonyl-[acyl-carrier protein]. Malonyl-CoA + Acyl-carrier protein <=> CoA + Malonyl-[acyl-carrier protein] (R01626, EC 2.3.1.-). Catalysed by fatty acid synthase, bacteria type: fas.
Step 3: From the substrate of step 1: Acetyl-CoA <=> Acetyl-[acyl-carrier protein]. Acetyl-CoA + Acyl-carrier protein <=> CoA + Acetyl-[acyl-carrier protein] (R01624, EC 2.3.1.-). Catalysed by fatty acid synthase, bacteria type: fas.
Step 4: Acetyl-[acyl-carrier protein] + Malonyl-[acyl-carrier protein] <=> Acetoacetyl-[acp]. Reaction R04355 (fas), as in step 1 of reaction sequence 1.

[Reaction sequence 51 (genes listed for only part of it)]
Step 1: AMP <=> IMP. Reaction R00181. No gene is listed for this step.
Step 2: IMP <=> Inosine. IMP + H2O <=> Inosine + Orthophosphate (R01126, EC 3.1.3.5). Catalysed by 5'-nucleotidase: CpP54B96_1528.
Step 3: From the substrate of step 1: AMP <=> Adenosine. AMP + H2O <=> Adenosine + Orthophosphate (R00183, EC 3.1.3.5). Catalysed by 5'-nucleotidase: CpP54B96_1528.
Step 4: Adenosine <=> Inosine. Adenosine + H2O <=> Inosine + Ammonia (R01560, EC 3.5.4.4). Catalysed by adenosine deaminase: add (CpP54B96_0471); purine-nucleoside/S-methyl-5'-thioadenosine phosphorylase / adenosine deaminase: CpP54B96_1410.
Step 5: Inosine <=> Hypoxanthine. Inosine + Orthophosphate <=> Hypoxanthine + alpha-D-Ribose 1-phosphate (R01863, EC 2.4.2.1). Catalysed by purine-nucleoside phosphorylase: deoD (CpP54B96_0165); purine-nucleoside/S-methyl-5'-thioadenosine phosphorylase / adenosine deaminase: CpP54B96_1410.
Step 6: Hypoxanthine <=> Xanthine. Reaction R01768 or R01769. No gene is listed for this step.
Step 7: Xanthine <=> Urate. Reaction R02103 or R02107. No gene is listed for this step.

[Reaction sequence 52]
Step 1: Chorismate <=> Prephenate (R01715, EC 5.4.99.5). Catalysed by chorismate mutase: csm (CpP54B96_0652).
Step 2: Prephenate <=> Phenylpyruvate. Prephenate <=> Phenylpyruvate + H2O + CO2 (R01373, EC 4.2.1.51). Catalysed by prephenate dehydratase: pheA (CpP54B96_2011).
Step 3: Phenylpyruvate <=> L-Phenylalanine. L-Phenylalanine + 2-Oxoglutarate <=> Phenylpyruvate + L-Glutamate (R00694, EC 2.6.1.9). Catalysed by histidinol-phosphate aminotransferase: pat, hisC, cobC.

[Reaction sequence 53]
Step 1: Chorismate <=> Prephenate. Reaction R01715 (csm), as in step 1 of reaction sequence 52.
Step 2: Prephenate <=> 3-(4-Hydroxyphenyl)pyruvate. Prephenate + NAD+ <=> 3-(4-Hydroxyphenyl)pyruvate + CO2 + NADH + H+ (R01728, EC 1.3.1.12). Catalysed by prephenate dehydrogenase: tyrA (CpP54B96_0136).
Step 3: 3-(4-Hydroxyphenyl)pyruvate <=> L-Tyrosine. L-Tyrosine + 2-Oxoglutarate <=> 3-(4-Hydroxyphenyl)pyruvate + L-Glutamate (R00734, EC 2.6.1.9). Catalysed by histidinol-phosphate aminotransferase: pat, hisC, cobC.

[Reaction sequence 54 (genes listed for only part of it)]
Step 1: L-Methionine <=> S-Adenosyl-L-methionine. Orthophosphate + Diphosphate + S-Adenosyl-L-methionine <=> ATP + L-Methionine + H2O (R00177, EC 2.5.1.6). Catalysed by S-adenosylmethionine synthetase: metK (CpP54B96_1141).
Step 2: S-Adenosyl-L-methionine <=> S-Adenosyl-L-homocysteine. Reaction R04858. No gene is listed for this step.
Step 3: S-Adenosyl-L-homocysteine <=> L-Homocysteine. S-Adenosyl-L-homocysteine + H2O <=> Adenosine + L-Homocysteine (R00192, EC 3.13.2.1). Catalysed by adenosylhomocysteinase: ahcY (CpP54B96_0520).
Step 4: L-Serine + L-Homocysteine <=> L-Cystathionine. L-Serine + L-Homocysteine <=> L-Cystathionine + H2O (R01290, EC 4.2.1.22). Catalysed by cystathionine beta-synthase: cbs (CpP54B96_0630).

[Reaction sequence 55 (genes listed for only part of it)]
Step 1: UMP <=> UDP. ATP + UMP <=> ADP + UDP (R00158, EC 2.7.4.22). Catalysed by uridylate kinase: pyrH (CpP54B96_1330).
Step 2: UDP <=> UTP. ATP + UDP <=> ADP + UTP (R00156, EC 2.7.4.6). Catalysed by nucleoside-diphosphate kinase: ndk.
Step 3: UTP <=> CTP. Reaction R00571 or R00573. No gene is listed for this step.
Step 4: CTP <=> CDP. ATP + CDP <=> ADP + CTP (R00570, EC 2.7.4.6). Catalysed by nucleoside-diphosphate kinase: ndk.

[Reaction sequence 56 (genes listed for only part of it)]
Step 1: L-Valine <=> 3-Methyl-2-oxobutanoic acid. Reaction R01214 (ilvE), as in step 5 of reaction sequence 42.
Step 2: 3-Methyl-2-oxobutanoic acid <=> 2-Dehydropantoate. Reaction R01226. No gene is listed for this step.
Step 3: 2-Dehydropantoate <=> (R)-Pantoate. (R)-Pantoate + NADP+ <=> 2-Dehydropantoate + NADPH + H+ (R02472, EC 1.1.1.169). Catalysed by 2-dehydropantoate 2-reductase: panE (CpP54B96_0764).
Step 4: New starting compound: L-Aspartate <=> beta-Alanine. Reaction R00489. No gene is listed for this step.
Step 5: (R)-Pantoate + beta-Alanine <=> Pantothenate. ATP + (R)-Pantoate + beta-Alanine <=> AMP + Diphosphate + Pantothenate (R02473, EC 6.3.2.1). Catalysed by pantoate--beta-alanine ligase: panC (CpP54B96_1814).

[Reaction sequence 57 (genes listed for only part of it)]
Step 1: Pyruvate <=> (R)-2-Methylmalate. Reaction R07399. No gene is listed for this step.
Step 2: (R)-2-Methylmalate <=> 2-Methylmaleate. (R)-2-Methylmalate <=> 2-Methylmaleate + H2O (R03896, EC 4.2.1.35). Catalysed by 3-isopropylmalate/(R)-2-methylmalate dehydratase large subunit: leuC; 3-isopropylmalate/(R)-2-methylmalate dehydratase small subunit: leuD.
Step 3: 2-Methylmaleate <=> D-erythro-3-Methylmalate. 2-Methylmaleate + H2O <=> D-erythro-3-Methylmalate (R03898, EC 4.2.1.35). Catalysed by 3-isopropylmalate/(R)-2-methylmalate dehydratase large subunit: leuC; 3-isopropylmalate/(R)-2-methylmalate dehydratase small subunit: leuD.
Step 4: D-erythro-3-Methylmalate <=> 2-Oxobutanoate. 2-Oxobutanoate + CO2 + NADH + H+ <=> D-erythro-3-Methylmalate + NAD+ (R00994, EC 1.1.1.85). Catalysed by 3-isopropylmalate dehydrogenase: leuB.

[Reaction sequence 58 (genes listed for only part of it)]
Step 1: D-Glucose 1-phosphate <=> ADP-glucose. ATP + D-Glucose 1-phosphate <=> Diphosphate + ADP-glucose (R00948, EC 2.7.7.27). Catalysed by glucose-1-phosphate adenylyltransferase: glgC (CpP54B96_0800).
Step 2: ADP-glucose <=> Amylose. Reaction R02421. No gene is listed for this step.
Step 3: Amylose <=> Starch (R02110, EC 2.4.1.18). Catalysed by 1,4-alpha-glucan branching enzyme: glgB (CpP54B96_0868).
Step 4: Starch <=> Maltodextrin. Starch + n H2O <=> (n+1) Maltodextrin (R11261, EC 3.2.1.68). Catalysed by isoamylase: glgX (CpP54B96_1387).
Step 5: Maltodextrin <=> 1-alpha-D-[(1->4)-alpha-D-Glucosyl](n-1)-alpha-D-glucopyranoside. Reaction R01824. No gene is listed for this step.
Step 6: 1-alpha-D-[(1->4)-alpha-D-Glucosyl](n-1)-alpha-D-glucopyranoside <=> alpha,alpha-Trehalose. Reaction R11256. No gene is listed for this step.

[Reaction sequence 59 (genes listed for only part of it)]
Step 1: Triacylglycerol <=> 1,2-Diacyl-sn-glycerol. Triacylglycerol + H2O <=> 1,2-Diacyl-sn-glycerol + Fatty acid (R02250, EC 3.1.1.3). Catalysed by triacylglycerol lipase: CpP54B96_0073, CpP54B96_1769.
Step 2: 1,2-Diacyl-sn-glycerol <=> 1-Acylglycerol. 1,2-Diacyl-sn-glycerol + H2O <=> 1-Acylglycerol + Fatty acid (R02687, EC 3.1.1.3). Catalysed by triacylglycerol lipase: CpP54B96_0073, CpP54B96_1769.
Step 3: 1-Acylglycerol <=> Glycerol. Reaction R01351. No gene is listed for this step.

[Reaction sequence 60 (genes listed for only part of it)]
Step 1: GMP <=> Guanosine. GMP + H2O <=> Guanosine + Orthophosphate (R01227, EC 3.1.3.5). Catalysed by 5'-nucleotidase: CpP54B96_1528.
Step 2: Guanosine <=> Guanine. Guanosine + Orthophosphate <=> Guanine + alpha-D-Ribose 1-phosphate (R02147, EC 2.4.2.1). Catalysed by purine-nucleoside phosphorylase: deoD; purine-nucleoside/S-methyl-5'-thioadenosine phosphorylase / adenosine deaminase: CpP54B96_1410.
Step 3: Guanine <=> Xanthine. Reaction R01676. No gene is listed for this step.
Step 4: Xanthine <=> Urate. Reaction R02103 or R02107. No gene is listed for this step.

[Further reactions]
  Propenoyl-CoA <=> Propanoyl-CoA. Propanoyl-CoA + NADP+ <=> Propenoyl-CoA + NADPH + H+ (R00919, EC 1.3.1.-). Catalysed by acrylyl-CoA reductase (NADPH): mas (CpP54B96_1661).
  (3S)-Citramalyl-CoA <=> Acetyl-CoA + Pyruvate (R00237, EC 4.1.3.25). Catalysed by (S)-citramalyl-CoA lyase: CpP54B96_1179.
  (2S)-Ethylmalonyl-CoA <=> (2R)-Ethylmalonyl-CoA (R09979, EC 5.1.99.1). Catalysed by methylmalonyl-CoA/ethylmalonyl-CoA epimerase: CpP54B96_0865.
  2-Oxoglutarate <=> L-Glutamate. L-Glutamate + NADP+ + H2O <=> 2-Oxoglutarate + Ammonia + NADPH + H+ (R00248, EC 1.4.1.4). Catalysed by glutamate dehydrogenase (NADP+): gdh (CpP54B96_1362).
  D-Erythrose 4-phosphate + Glycerone phosphate <=> Sedoheptulose 1,7-bisphosphate. Sedoheptulose 1,7-bisphosphate <=> Glycerone phosphate + D-Erythrose 4-phosphate (R01829, EC 4.1.2.13). Catalysed by fructose-bisphosphate aldolase, class II: fbaA.
  5'-Methylthioadenosine <=> S-Methyl-5-thio-D-ribose 1-phosphate. 5'-Methylthioadenosine + Orthophosphate <=> Adenine + S-Methyl-5-thio-D-ribose 1-phosphate (R01402, EC 2.4.2.28). Catalysed by purine-nucleoside/S-methyl-5'-thioadenosine phosphorylase / adenosine deaminase: CpP54B96_1410.

Name of this pathway: Metabolic pathways - Corynebacterium pseudotuberculosis P54B96
KEGG pathway cpp01100
